One subsystem of AGORA2 Streptococcus mutans OMZ175, a genome-scale metabolic model of Streptococcus mutans OMZ175, version 2.01: 26 reactions and 28 genes.

1. 4-amino-4-deoxychorismate synthase, EC 2.6.1.85
   chorismate + L-glutamine => 4-amino-4-deoxychorismate + L-glutamate  (cytosol)
   Genes: 857099.3.444_21.peg

2. 5-Formyltetrahydrofolate:L-glutamate N-formiminotransferase
   5-formyltetrahydrofolate(2-) + L-glutamate <=> H+ + N-Formyl-L-glutamate + 5,6,7,8-Tetrahydrofolate  (cytosol)
   Genes: SMU109_RS07715 or WP_002270123.1

3. Dihydrofolate Reductase, EC 1.5.1.3
   7,8-Dihydrofolate + H+ + NADPH <=> NADP+ + 5,6,7,8-Tetrahydrofolate  (cytosol)
   Genes: 857099.3.147_12.peg

4. TetrahydrofolateL-glutamate gamma-ligase (ADP-forming), EC 6.3.2.17
   ATP + L-glutamate + 5,6,7,8-Tetrahydrofolate => ADP + H+ + phosphate + Tetrahydrofolyl-[Glu](2)  (cytosol)
   Genes: 857099.3.103_11_19.peg or 857099.3.1057_11_19.peg

5. Formate-Tetrahydrofolate Ligase, EC 6.3.2.17
   ATP + Formate + 5,6,7,8-Tetrahydrofolate => 10-Formyltetrahydrofolate + ADP + phosphate  (cytosol)
   Genes: WP_002270000.1 or SMU109_RS08690

6. Folylpolyglutamate Synthetase (10Fthf), EC 6.3.2.17
   10-Formyltetrahydrofolate + ATP + 4 L-glutamate => 10-formyltetrahydrofolate-[Glu](5) + ADP + 3 H2O + H+ + phosphate  (cytosol)
   Genes: (SMU109_RS09070 or SMU109_RS04395) and (SMU109_RS04395 or SMU109_RS09070)

7. Methenyltetrahydrofolate Cyclohydrolase, EC 3.5.4.9
   H2O + 5,10-Methenyltetrahydrofolate <=> 10-Formyltetrahydrofolate + H+  (cytosol)
   Genes: (WP_002270000.1 or SMU109_RS08690) or (SMU109_RS01145 and SMU109_RS01145)

8. Glutamate formiminotransferase (EC 2.1.2.5) @ Glutamate formyltransferase
   5-Formiminotetrahydrofolate + L-glutamate <=> N-Formimidoyl-L-glutamate + H+ + 5,6,7,8-Tetrahydrofolate  (cytosol)
   Genes: WP_002270123.1 or SMU109_RS07715

9. Glycine Cleavage System, EC 2.1.2.10
   Glycine + NAD+ + 5,6,7,8-Tetrahydrofolate => CO2 + 5,10-Methylenetetrahydrofolate + NADH + Ammonium  (cytosol)
   Genes: WP_002270114.1 or SMU109_RS07800

10. methylenetetrahydrofolate reductase NADPH2, EC 1.5.1.20
   5-Methyltetrahydrofolate + NADP+ <=> 2 H+ + 5,10-Methylenetetrahydrofolate + NADPH  (cytosol)
   Genes: SMU109_RS05815

11. Methylenetetrahydrofolate Dehydrogenase (NADP), EC 1.5.1.5
   5,10-Methylenetetrahydrofolate + NADP+ <=> 5,10-Methenyltetrahydrofolate + NADPH  (cytosol)
   Genes: SMU109_RS01145 and SMU109_RS01145

12. aminomethyltransferase
   5-formyltetrahydrofolate(2-) + H+ <=> H2O + 5,10-Methenyltetrahydrofolate  (cytosol)
   Genes: SMU109_RS07800 or WP_002270114.1

13. rxn03005
   N2-Formyl-N1-(5-phospho-D-ribosyl)glycinamide + 2 H+ + 5,6,7,8-Tetrahydrofolate <=> N1-(5-Phospho-D-ribosyl)glycinamide + H2O + 5,10-Methenyltetrahydrofolate  (cytosol)
   Genes: SMU109_RS07800 or WP_002270114.1

14. dihydrofolate synthase, EC 6.3.2.12
   ATP + Dihydropteroate + L-glutamate => ADP + 7,8-Dihydrofolate + H+ + phosphate  (cytosol)
   Genes: 857099.3.103_11_19.peg or 857099.3.1057_11_19.peg

15. dihydrofolate reductase, EC 1.5.1.3
   7,8-Dihydrofolate + NADP+ <=> Folate + NADPH  (cytosol)
   Genes: I6L88_RS04590 [WP_002262814.1] or SMU109_RS08885

16. alkaline phosphatase (Dihydroneopterin), EC 3.1.3.1
   7,8-dihydroneopterin 3-triphosphate(4-) + 3 H2O => Dihydroneopterin + 2 H+ + 3 phosphate  (cytosol)
   Genes: I6L88_RS05345 [WP_002267402.1]

17. dihydroneopterin aldolase, EC 4.1.2.25
   Dihydroneopterin => 2-Amino-4-hydroxy-6-hydroxymethyl-7,8-dihydropteridine + glycolaldehyde  (cytosol)
   Genes: 857099.3.100_7.peg

18. dihydropteroate synthase, EC 2.5.1.15
   2-Amino-4-hydroxy-6-hydroxymethyl-7,8-dihydropteridine + 4-Aminobenzoate => Dihydropteroate + H2O  (cytosol)
   Genes: (WP_002269946.1 or SMU109_RS09080) or WP_002270731.1

19. 2-amino-4-hydroxy-6-hydroxymethyldihydropteridine diphosphokinase, EC 2.7.6.3
   2-Amino-4-hydroxy-6-hydroxymethyl-7,8-dihydropteridine + ATP => 2-Amino-4-hydroxy-6-hydroxymethyl-7,8-dihydropteridine diphosphate + AMP + H+  (cytosol)
   Genes: 857099.3.99.peg

20. dihydropteroate synthase, EC 2.5.1.15
   2-Amino-4-hydroxy-6-hydroxymethyl-7,8-dihydropteridine diphosphate + 4-Aminobenzoate => Dihydropteroate + Diphosphate  (cytosol)
   Genes: 857099.3.101.peg

21. Meso-diaminopimelate D-dehydrogenase, EC 1.4.1.16
   meso-2,6-Diaminoheptanedioate + H2O + NADP+ <=> H+ + L-2-Amino-6-oxopimelate + NADPH + Ammonium  (cytosol)
   Genes: 857099.3.514.peg

22. 5-Formethyltetrahydrofolate Cyclo-Ligase, EC 6.3.3.2
   5-formyltetrahydrofolate(2-) + ATP => ADP + 5,10-Methenyltetrahydrofolate + phosphate  (cytosol)
   Genes: (SMU109_RS05380 or I6L88_RS07430 [WP_002277594.1]) or WP_002270658.1

23. GTP 7, 8-8, 9-Dihydrolase, EC 3.5.4.16
   GTP + H2O => Formamidopyrimidine nucleoside triphosphate  (cytosol)
   Genes: SMU109_RS09075

24. Formamidopyrimidine Nucleoside Triphosphate 7, 8-8, 9-Dihydrolase, EC 3.5.4.16
   Formamidopyrimidine nucleoside triphosphate + H2O => 2,5-Diaminopyrimidine nucleoside triphosphate + Formate + H+  (cytosol)
   Genes: SMU109_RS09075

25. GTP 7, 8-8, 9-Dihydrolase, EC 3.5.4.16
   2,5-Diaminopyrimidine nucleoside triphosphate => 2,5-Diamino-6-(5-triphosphoryl-3,4-trihydroxy-2-oxopentyl)- amino-4-oxopyrimidine  (cytosol)
   Genes: SMU109_RS09075

26. 2-Amino-4-Hydroxy-6- (Erythro-1, 2, 3-Trihydroxypropyl) Dihydropteridine Triphosphate 7, 8-8, 9-Dihydrolase, EC 3.5.4.16
   7,8-dihydroneopterin 3-triphosphate(4-) + H2O => 2,5-Diamino-6-(5-triphosphoryl-3,4-trihydroxy-2-oxopentyl)- amino-4-oxopyrimidine  (cytosol)
   Genes: SMU109_RS09075

Subsystem: Folate metabolism